Steroid biosynthesis - Pedobacter sp. PACM 27299
KEGG pathway pep00100
Organism: Pedobacter sp. PACM 27299 (Prokaryotes > Bacteria > Bacteroidota > Pedobacter)
Derived from the reference map by orthology, which does not show that the pathway is active here.
Class: Metabolism > Lipid metabolism

Reactions
- Delta7-Avenasterol => 5-Dehydroavenasterol. Delta7-Avenasterol + 2 Ferrocytochrome b5 + Oxygen + 2 H+ <=> 5-Dehydroavenasterol + 2 Ferricytochrome b5 + 2 H2O (R07486, EC 1.14.19.20). Catalysed by Delta7-sterol 5-desaturase: AQ505_15745, AQ505_09680.
- Episterol => 5-Dehydroepisterol. Episterol + 2 Ferrocytochrome b5 + Oxygen + 2 H+ <=> 5-Dehydroepisterol + 2 Ferricytochrome b5 + 2 H2O (R07491, EC 1.14.19.20). Catalysed by Delta7-sterol 5-desaturase: AQ505_15745, AQ505_09680.
- Lathosterol => 7-Dehydrocholesterol. Lathosterol + 2 Ferrocytochrome b5 + Oxygen + 2 H+ <=> 7-Dehydrocholesterol + 2 Ferricytochrome b5 + 2 H2O (R07215, EC 1.14.19.20). Catalysed by Delta7-sterol 5-desaturase: AQ505_15745, AQ505_09680.
- Episterol => 5,7,24(28)-Ergostatrienol. Episterol + 2 Ferrocytochrome b5 + Oxygen + 2 H+ <=> 5,7,24(28)-Ergostatrienol + 2 Ferricytochrome b5 + 2 H2O (R07505). Catalysed by Delta7-sterol 5-desaturase: AQ505_15745, AQ505_09680.
